Cardiolipin Biosynthesis CL(14:0/20:4(5Z,8Z,11Z,14Z)/20:4(8Z,11Z,14Z,17Z)/20:4(8Z,11Z,14Z,17Z)) (SMP0096962, PW097985)

Organism: Drosophila melanogaster
Category: Metabolic

Summary:
Cardiolipin (CL) is an important component of the inner mitochondrial membrane where it constitutes about 20% of the total lipid composition. It is essential for the optimal function of numerous enzymes that are involved in mitochondrial energy metabolism (Wikipedia). Cardiolipin biosynthesis occurs mainly in the mitochondria, but there also exists an alternative synthesis route for CDP-diacylglycerol that takes place in the endoplasmic reticulum. This second route may supplement this pathway. All membrane-localized enzymes are coloured dark green in the image. First, dihydroxyacetone phosphate (or glycerone phosphate) from glycolysis is used by the cytosolic enzyme glycerol-3-phosphate dehydrogenase [NAD(+)] to synthesize sn-glycerol 3-phosphate. Second, the mitochondrial outer membrane enzyme glycerol-3-phosphate acyltransferase esterifies an acyl-group to the sn-1 position of sn-glycerol 3-phosphate to form 1-acyl-sn-glycerol 3-phosphate (lysophosphatidic acid or LPA). Third, the enzyme 1-acyl-sn-glycerol-3-phosphate acyltransferase converts LPA into phosphatidic acid (PA or 1,2-diacyl-sn-glycerol 3-phosphate) by esterifying an acyl-group to the sn-2 position of the glycerol backbone. PA is then transferred to the inner mitochondrial membrane to continue cardiolipin synthesis. Fourth, magnesium-dependent phosphatidate cytidylyltransferase catalyzes the conversion of PA into CDP-diacylglycerol. Fifth, CDP-diacylglycerol--glycerol-3-phosphate 3-phosphatidyltransferase synthesizes phosphatidylglycerophosphate (PGP). Sixth, phosphatidylglycerophosphatase and protein-tyrosine phosphatase dephosphorylates PGP to form phosphatidylglycerol (PG). Last, cardiolipin synthase catalyzes the synthesis of cardiolipin by transferring a phosphatidyl group from a second CDP-diacylglycerol to PG. It requires a divalent metal cation cofactor.

Reactions:
1. NADH + Dihydroxyacetone phosphate + Hydrogen Ion => NAD + Glycerol 3-phosphate; catalysed by Glycerol-3-phosphate dehydrogenase [NAD(+)], cytoplasmic (Gpdh)
2. Tetradecanoyl-CoA + Glycerol 3-phosphate => Coenzyme A + LPA(14:0/0:0); catalysed by BcDNA.GH07066 (mino)
3. Arachidonyl-CoA + LPA(14:0/0:0) => Coenzyme A + PA(14:0/20:4(5Z,8Z,11Z,14Z)); catalysed by 1-acyl-sn-glycerol-3-phosphate acyltransferase (Agpat1)
4. Transport: PA(14:0/20:4(5Z,8Z,11Z,14Z)) [Mitochondrial Outer Membrane] => PA(14:0/20:4(5Z,8Z,11Z,14Z)) [Mitochondrial Inner Membrane]
5. PA(14:0/20:4(5Z,8Z,11Z,14Z)) + Cytidine triphosphate => Pyrophosphate + CDP-DG(14:0/20:4(5Z,8Z,11Z,14Z)); catalysed by Phosphatidate cytidylyltransferase (CdsA-RA); EC 2.7.7.41
6. Glycerol 3-phosphate + CDP-DG(14:0/20:4(5Z,8Z,11Z,14Z)) => Cytidine monophosphate + PGP(14:0/20:4(5Z,8Z,11Z,14Z)); catalysed by CDP-diacylglycerol--glycerol-3-phosphate 3-phosphatidyltransferase (PL D); EC 2.7.8.5
7. Water + PGP(14:0/20:4(5Z,8Z,11Z,14Z)) => PG(14:0/20:4(5Z,8Z,11Z,14Z)) + Phosphate; catalysed by Phosphatidylglycerophosphatase and protein-tyrosine phosphatase 1 (PTPMT1)
8. PG(14:0/20:4(5Z,8Z,11Z,14Z)) + CDP-DG(20:4(8Z,11Z,14Z,17Z)/20:4(8Z,11Z,14Z,17Z)) => Cytidine monophosphate + CL(14:0/20:4(5Z,8Z,11Z,14Z)/20:4(8Z,11Z,14Z,17Z)/20:4(8Z,11Z,14Z,17Z)); catalysed by Probable cardiolipin synthase (CMP-forming) (CLS)

Linked pathways:
Glycolysis via Dihydroxyacetone phosphate

Proteins:
Phosphatidate cytidylyltransferase (CdsA-RA, B6IDT4); BcDNA.GH07066 (mino, Q9Y137); 1-acyl-sn-glycerol-3-phosphate acyltransferase (Agpat1, Q9VYJ4); Glycerol-3-phosphate dehydrogenase [NAD(+)], cytoplasmic (Gpdh, Q9VML0); CDP-diacylglycerol--glycerol-3-phosphate 3-phosphatidyltransferase (PL D, Q9VE36); Phosphatidylglycerophosphatase and protein-tyrosine phosphatase 1 (PTPMT1, Q9VCI6); Probable cardiolipin synthase (CMP-forming) (CLS, Q9VBN4)

Metabolites:
Arachidonyl-CoA; CDP-DG(14:0/20:4(5Z,8Z,11Z,14Z)); CDP-DG(20:4(8Z,11Z,14Z,17Z)/20:4(8Z,11Z,14Z,17Z)); CL(14:0/20:4(5Z,8Z,11Z,14Z)/20:4(8Z,11Z,14Z,17Z)/20:4(8Z,11Z,14Z,17Z)); Coenzyme A; Cytidine monophosphate; Cytidine triphosphate; Dihydroxyacetone phosphate; Glycerol 3-phosphate; Hydrogen Ion; LPA(14:0/0:0); NAD; NADH; PA(14:0/20:4(5Z,8Z,11Z,14Z)); PG(14:0/20:4(5Z,8Z,11Z,14Z)); PGP(14:0/20:4(5Z,8Z,11Z,14Z)); Phosphate; Pyrophosphate; Tetradecanoyl-CoA; Water